SRR9222242.asm1 (Gibbons-Lab/2021_microbiome_course_data): Butanoate metabolism
Organism: an organism or community that the file does not name
14 reactions and 14 genes.
The model file names no subsystems; reactions are grouped by the subsystem or pathway that their identifiers have in BiGG, VMH, KEGG or MetaCyc, so a group may be only a fragment of its pathway.

1. Alcohol dehydrogenase (butanol) NADP depnedent (ALCD4y), EC 1.1.1.-, 1.1.1.1, 1.1.1.188, 1.1.1.2, 1.1.1.21
   Butanol + NADP+ -> Butanal + H+ + NADPH  (cytosol)
   Genes: k141_36_3
   KEGG R03545; MetaNetX MNXR95729

2. Butanol synthase (BTS), EC 1.1.1.-
   Butanal + H+ + NADH <-> 1-Butanol + NAD+  (cytosol)
   Genes: k141_107_88 or k141_36_3 or k141_63_30 or k141_79_52
   Rhea 33199, 33200; KEGG R03544; MetaNetX MNXR95728

3. Butanol synthase (NADPH) (BTS_nadph), EC 1.1.1.-, 1.1.1.1, 1.1.1.188, 1.1.1.2, 1.1.1.21
   Butanal + H+ + NADPH -> 1-Butanol + NADP+  (cytosol)
   Genes: k141_36_3
   KEGG R03545; MetaNetX MNXR95729

4. 3-HYDROXYBUTYRATE-DEHYDROGENASE-RXN (BDH), EC 1.1.1.30
   (R)-3-Hydroxybutanoate + NAD+ <-> Acetoacetate + H+ + NADH  (cytosol)
   Genes: k141_79_52
   Rhea 20521, 20522; KEGG R01361; MetaNetX MNXR96232

5. BNOCA
   Butanoyl-CoA + H+ + NADPH -> Butanal + CoA + NADP+  (cytosol)
   Genes: k141_36_3

6. Butyryl-coA reductase (NADH) (BTCOARx), EC 1.2.1.10, 1.2.1.57, 1.2.1.87
   Butanoyl-CoA + H+ + NADH -> Butanal + CoA + NAD+  (cytosol)
   Genes: k141_36_3
   Rhea 22968, 22969; KEGG R01172; MetaNetX MNXR96320

7. Butyrate kinase (BUTKr), EC 2.7.2.7
   ATP + Butyrate (n-C4:0) <-> ADP + Butanoyl phosphate  (cytosol)
   MetaNetX MNXR96349

8. Phosphate butyryltransferase (PBUTT), EC 2.3.1.19
   Butanoyl-CoA + Phosphate <-> Butanoyl phosphate + CoA  (cytosol)
   Genes: k141_98_161
   Rhea 20892, 20893; KEGG R01174; MetaNetX MNXR102390

9. HCO3 equilibration reaction (HCO3E), EC 4.2.1.1
   CO2 + H2O <-> H+ + Bicarbonate  (cytosol)
   Genes: k141_104_34 or k141_23_18 or k141_5_12 (can also be spontaneous)
   Rhea 10748, 10749; KEGG R00132, R10092; MetaNetX MNXR100482

10. HMGL_2
   Hydroxymethylglutaryl CoA -> Acetoacetate + Acetyl-CoA  (cytosol)
   Genes: k141_98_9

11. AAAN
   Acetaldehyde + Acetyl-CoA + H+ + NADH <-> S-acetoin + CoA + NAD+  (cytosol)
   Genes: k141_107_210 and k141_107_211 and k141_107_212 and k141_107_213

12. Acetoin dehydrogenase (ACTD), EC 1.1.1.303
   R Acetoin + NAD+ -> Diacetyl + H+ + NADH  (cytosol)
   Genes: k141_79_52
   Rhea 22900, 22901; KEGG R02855; MetaNetX MNXR95419

13. ACTD_1
   Diacetyl + NADH + H+ -> R Acetoin + NAD+  (cytosol)
   Genes: k141_98_15

14. SAOR
   Diacetyl + NADH + H+ -> S-acetoin + NAD+  (cytosol)
   Genes: k141_98_15

Genes: k141_107_210, k141_107_211, k141_107_212, k141_107_213, k141_79_52, k141_98_15, k141_36_3, k141_107_88, k141_63_30, k141_104_34, k141_23_18, k141_5_12, k141_98_9, k141_98_161